iCBI665 (TrinhLab/ctherm-gem): Reactions with no subsystem (part 2 of 2)
Organism: an organism or community that the file does not name
194 reactions and 224 genes.

- 45 CDPglycerol + 45 H2O + 44 H plus + UDP N acetylglucosamine + UDP N acetyl D mannosamine + 45 UDP glucose → 45 CMP + gtca2-45_BS + UDP + UMP in the cytosol_0. CustomReaction, encoded by Unknown.
- H plus + Isobutyryl CoA + NADH → 2 methylpropanal + CoA + NAD in the cytosol_0. CustomReaction, encoded by CLO1313_RS09095_CDS_1 or CLO1313_RS14795_CDS_1.
- H plus + Isobutyryl CoA + NADPH → 2 methylpropanal + CoA + NADP in the cytosol_0. CustomReaction, encoded by CLO1313_RS09095_CDS_1 or CLO1313_RS14795_CDS_1.
- H plus + NADH + Propionyl CoA → CoA + NAD + Propanal in the cytosol_0. propanal NAD plus oxidoreductase CoA acylating, encoded by CLO1313_RS09095_CDS_1 or CLO1313_RS14795_CDS_1.
- H plus + NADH + Propanal → Optal + NAD in the cytosol_0. Propane 1 3 diol NAD plus 1 oxidoreductase, encoded by CLO1313_RS09095_CDS_1.
- Optal → in the cytosol_0. CustomReaction, encoded by Unknown. Closed in the default model.
- H plus + NADPH + Propanal → Optal + NADP in the cytosol_0. CustomReaction, encoded by CLO1313_RS09095_CDS_1.
- H plus + NADPH + Propionyl CoA → CoA + NADP + Propanal in the cytosol_0. CustomReaction, encoded by CLO1313_RS09095_CDS_1 or CLO1313_RS14795_CDS_1.
- 2 Methylbutanal + H plus + NADPH → 2 methyl 1 butanol + NADP in the cytosol_0. aldehyde dehydrogenase 2 methylbutanol NADP, encoded by CLO1313_RS09095_CDS_1.
- 2 methyl 1 butanol → in the cytosol_0. CustomReaction, encoded by Unknown. Closed in the default model.
- 3 Methylbutanal + H plus + NADH → Isoamyl alcohol + NAD in the cytosol_0. 3 Methylbutanol NADP oxidoreductase, encoded by CLO1313_RS09095_CDS_1.
- Isoamyl alcohol → in the cytosol_0. CustomReaction, encoded by Unknown. Closed in the default model.
- Fumarate + H plus + NADH → NAD + Succinate in the cytosol_0. succinate NAD plus oxidoreductase, encoded by Unknown.
- ATP + 1,2-Diacyl-sn-glycerol → ADP + 1,2-diacyl-sn-glycerol 3-phosphate in the cytosol_0. CustomReaction, encoded by Unknown.
- 1,2-diacyl-sn-glycerol 3-phosphate + CTP → CDP-diacylglycerol + H plus + PPi in the cytosol_0. CustomReaction, encoded by Unknown.
- CDP-diacylglycerol + Glycerol 3 phosphate → CMP + Phosphatidylglycerophosphate in the cytosol_0. CustomReaction, encoded by CLO1313_RS06480_CDS_1.
- Phosphatidylglycerophosphate + H2O → Phosphatidylglycerol + H plus + Phosphate in the cytosol_0. CustomReaction, encoded by Unknown.
- CDP-diacylglycerol + Phosphatidylglycerol → CMP + Cardiolipin + H plus in the cytosol_0. CustomReaction, encoded by CLO1313_RS04380_CDS_1.
- 2 Phosphatidylglycerol → Cardiolipin + Glycerol in the cytosol_0. R07390, encoded by CLO1313_RS04380_CDS_1.
- ATP + Phosphatidylglycerol + L Lysine → AMP + 3-Phosphatidyl-1'-(3'-O-L-lysyl)glycerol + 3 H plus + PPi in the cytosol_0. CustomReaction, encoded by Unknown.
- 1,2-Diacyl-sn-glycerol + 2 UDP glucose ⇌ d12dg_BS + 2 UDP in the cytosol_0. CustomReaction, encoded by Unknown.
- 24 CDPglycerol + d12dg_BS + 24 UDP glucose → 24 CMP + lipo1-24_BS + 2400 H plus + 24 UDP in the cytosol_0. CustomReaction, encoded by CLO1313_RS10430_CDS_1 or CLO1313_RS10995_CDS_1.
- 24 D Alanine + 24 ATP + 24 CDPglycerol + d12dg_BS + 24 H2O → 24 AMP + 24 CMP + lipo3-24_BS + 2448 H plus + 24 PPi in the cytosol_0. CustomReaction, encoded by CLO1313_RS10430_CDS_1 or CLO1313_RS10995_CDS_1.
- 24 CDPglycerol + d12dg_BS → 24 CMP + lipo4-24_BS + 2400 H plus in the cytosol_0. CustomReaction, encoded by CLO1313_RS10430_CDS_1 or CLO1313_RS10995_CDS_1.
- 1,2-Diacyl-sn-glycerol + 3 UDP glucose ⇌ t12dg_BS + 3 UDP in the cytosol_0. CustomReaction, encoded by Unknown.
- ATP + CO2 + H2O + Propionyl CoA → ADP + 2 H plus + D methylmalonyl CoA + Phosphate in the cytosol_0. CustomReaction, encoded by CLO1313_RS07700_CDS_1.
- 3 Sulfinoalanine + 2 Oxoglutarate ⇌ 3-Sulfinopyruvate + L Glutamate in the cytosol_0. 3 sulfino L alanine 2 oxoglutarate aminotransferase, encoded by CLO1313_RS07420_CDS_1 or CLO1313_RS09395_CDS_1 or CLO1313_RS01930_CDS_1 or CLO1313_RS08370_CDS_1.
- 45 CDPglycerol + UDP N acetylglucosamine + UDP N acetyl D mannosamine → 45 CMP + gtca1-45_BS + 46 H plus + UDP + UMP in the cytosol_0. CustomReaction, encoded by Unknown.
- 45 D Alanine + 45 ATP + 45 CDPglycerol + 45 H2O + UDP N acetylglucosamine + UDP N acetyl D mannosamine → 45 AMP + 45 CMP + gtca2-45_BS + 136 H plus + 45 PPi + UDP + UMP in the cytosol_0. CustomReaction, encoded by Unknown.
- GTP + H2O → Formamidopyrimidine nucleoside triphosphate in the cytosol_0. GTP 8 9 hydrolase, encoded by CLO1313_RS14615_CDS_1.
- Formamidopyrimidine nucleoside triphosphate + H2O → 2,5-Diaminopyrimidine nucleoside triphosphate + Formate + H plus in the cytosol_0. formamidopyrimidine nucleoside triphosphate amidohydrolase, encoded by CLO1313_RS14615_CDS_1.
- 2,5-Diaminopyrimidine nucleoside triphosphate ⇌ 2,5-Diamino-6-(5'-triphosphoryl-3',4'-trihydroxy-2'-oxopentyl)- amino-4-oxopyrimidine in the cytosol_0. 2 5 Diaminopyrimidine nucleoside triphosphate mutase, encoded by CLO1313_RS14615_CDS_1.
- 4-Hydroxy-2-oxoglutarate ⇌ Glyoxalate + Pyruvate in the cytosol_0. 4 hydroxy 2 oxoglutarate glyoxylate lyase pyruvate forming, encoded by CLO1313_RS07685_CDS_1 or CLO1313_RS08660_CDS_1.
- L Alanine + Glyoxalate ⇌ Glycine + Pyruvate in the cytosol_0. L Alanine glyoxylate aminotransferase, encoded by CLO1313_RS09935_CDS_1.
- H4MPT + L Serine ⇌ 5,10-Methylenetetrahydromethanopterin + Glycine + H2O in the cytosol_0. CustomReaction, encoded by CLO1313_RS05865_CDS_1.
- ATP + CO2 + H2O + Pyruvate → ADP + 2 H plus + Oxaloacetate + Phosphate in the cytosol_0. CustomReaction, encoded by CLO1313_RS07685_CDS_1 or CLO1313_RS08660_CDS_1 or CLO1313_RS08665_CDS_1.
- L Aspartate4 semialdehyde + Pyruvate → Dihydrodipicolinate + 2 H2O + H plus in the cytosol_0. L Aspartate 4 semialdehyde hydro lyase adding pyruvate and cyclizing, encoded by CLO1313_RS06370_CDS_1.
- 2-Hydroxyethyl-ThPP + Pyruvate → ALCTT + TPP in the cytosol_0. 2 Acetolactate pyruvate lyase carboxylating, encoded by CLO1313_RS00530_CDS_1 or CLO1313_RS00535_CDS_1 or CLO1313_RS01575_CDS_1.
- H2O + UTP → 2 H plus + PPi + UMP in the cytosol_0. Uridine triphosphate pyrophosphohydrolase, encoded by CLO1313_RS01245_CDS_1 or CLO1313_RS00435_CDS_1 or CLO1313_RS10355_CDS_1.
- D-erythro-3-Methylmalate + NAD → 2 Oxobutyrate + CO2 + NADH in the cytosol_0. 2R 3S 3 methylmalate NAD plus oxidoreductase, encoded by CLO1313_RS14645_CDS_1.
- L Carnosine + H2O ⇌ beta Alanine + L Histidine in the cytosol_0. Nalpha beta alanyl L histidine hydrolase, encoded by CLO1313_RS03625_CDS_1.
- UDPglucuronate ⇌ UDP-L-iduronate in the cytosol_0. UDP glucuronate 5 epimerase, encoded by CLO1313_RS10115_CDS_1 or CLO1313_RS04570_CDS_1.
- D fructose 6 phosphate + PPi → D-fructose-1,6-bisphosphate + H plus + Phosphate in the cytosol_0. diphosphate D fructose 6 phosphate 1 phosphotransferase, encoded by CLO1313_RS05090_CDS_1 or CLO1313_RS09485_CDS_1 or CLO1313_RS05115_CDS_1 or CLO1313_RS05100_CDS_1.
- ATP + Nicotinate ribonucleotide → Deamido NAD + PPi in the cytosol_0. ATP nicotinamide nucleotide adenylyltransferase, encoded by CLO1313_RS05180_CDS_1.
- L Histidinol + NAD → L-Histidinal + H plus + NADH in the cytosol_0. L Histidinol NAD plus oxidoreductase, encoded by CLO1313_RS02135_CDS_1.
- L-Histidinal + H2O + NAD → 2 H plus + L Histidine + NADH in the cytosol_0. L histidinal NAD plus oxidoreductase, encoded by CLO1313_RS02135_CDS_1.
- Cephalosporin C + H2O → Acetate + Deacetylcephalosporin C + H plus in the cytosol_0. Cephalosporin C acetylhdrolase, encoded by CLO1313_RS03130_CDS_1.
- 2 S Adenosyl L methionine + UroporphyrinogenIII → 2 S Adenosyl homocysteine + Sirohydrochlorin + 2 H plus in the cytosol_0. CustomReaction, encoded by CLO1313_RS00590_CDS_1.
- CTP + D Tagatose 6 phosphate → CDP + H plus + D Tagatose 1 6 biphosphate in the cytosol_0. CTP D Tagatose 6 phosphate 1 phosphotransferase, encoded by CLO1313_RS05090_CDS_1 or CLO1313_RS09485_CDS_1.
- D Tagatose 6 phosphate + UTP → H plus + D Tagatose 1 6 biphosphate + UDP in the cytosol_0. UTP D Tagatose 6 phosphate 1 phosphotransferase, encoded by CLO1313_RS05090_CDS_1 or CLO1313_RS09485_CDS_1.
- ITP + D Tagatose 6 phosphate → H plus + IDP + D Tagatose 1 6 biphosphate in the cytosol_0. ITP D Tagatose 6 phosphate 1 phosphotransferase, encoded by CLO1313_RS05090_CDS_1 or CLO1313_RS09485_CDS_1.
- 4-Trimethylammoniobutanal + H2O + NAD → gamma butyrobetaine + 2 H plus + NADH in the cytosol_0. 4 Trimethylammoniobutanal NAD plus 1 oxidoreductase, encoded by CLO1313_RS14795_CDS_1.
- LacCer + H2O ⇌ Glucocerebroside + Galactose in the cytosol_0. beta D Galactosyl 1 4 beta D glucosylceramide galactohydrolase, encoded by CLO1313_RS14535_CDS_1.
- Citramalate ⇌ Citraconate + H2O in the cytosol_0. CustomReaction, encoded by CLO1313_RS14655_CDS_1 or CLO1313_RS14650_CDS_1.
- Glutaconyl-1-CoA + H2O ⇌ 2-Hydroxyglutaryl-CoA in the cytosol_0. R03937, encoded by CLO1313_RS15230_CDS_1 or CLO1313_RS01215_CDS_1 or CLO1313_RS14765_CDS_1 or CLO1313_RS03370_CDS_1.
- NAD → H plus + NADH in the cytosol_0. CustomReaction, encoded by CLO1313_RS00580_CDS_1.
- N Acetylmuramoyl Ala + H2O → N Acetylmuramate + L Alanine in the cytosol_0. N Acetylmuramoyl Ala amidohydrolase, encoded by CLO1313_RS12060_CDS_1 or CLO1313_RS05990_CDS_1 or CLO1313_RS12550_CDS_1 or CLO1313_RS06095_CDS_1 or CLO1313_RS10375_CDS_1 or CLO1313_RS13325_CDS_1 or CLO1313_RS00245_CDS_1.
- NeuNGc + CTP → CMP-NeuNGc + H plus + PPi in the cytosol_0. CTP N glycoloylneuraminate cytidylyltransferase, encoded by CLO1313_RS01160_CDS_1.
- 7 8 Dihydroneopterin 3 triphosphate + H2O → 2,5-Diamino-6-(5'-triphosphoryl-3',4'-trihydroxy-2'-oxopentyl)- amino-4-oxopyrimidine in the cytosol_0. 2 Amino 4 hydroxy 6 erythro 1 2 3 trihydroxypropyl dihydropteridine triphosphate hydrolase, encoded by CLO1313_RS14615_CDS_1.
- 3-Ketolactose + H2O ⇌ 3-Keto-beta-D-galactose + D Glucose in the cytosol_0. CustomReaction, encoded by CLO1313_RS14535_CDS_1.
- D Glucose + GTP → D glucose 6 phosphate + GDP + H plus in the cytosol_0. CustomReaction, encoded by CLO1313_RS02480_CDS_1 or CLO1313_RS09260_CDS_1.
- D Glucose → in the cytosol_0. CustomReaction, encoded by Unknown. Closed in the default model.
- Parapyruvate ⇌ 4-Methylene-2-oxoglutarate + H2O in the cytosol_0. R05078, encoded by CLO1313_RS15230_CDS_1 or CLO1313_RS01215_CDS_1 or CLO1313_RS14765_CDS_1.
- 6-Carboxyhex-2-enoyl-CoA + H2O ⇌ 3-Hydroxypimelyl-CoA in the cytosol_0. R05601, encoded by CLO1313_RS15230_CDS_1 or CLO1313_RS01215_CDS_1 or CLO1313_RS14765_CDS_1.
- 6-Hydroxycyclohex-1-enecarbonyl-CoA + H2O ⇌ 2,6-Dihydroxycyclohexane-1-carboxyl-CoA in the cytosol_0. rxn03881, encoded by CLO1313_RS15230_CDS_1 or CLO1313_RS01215_CDS_1 or CLO1313_RS14765_CDS_1.
- 1 4 Dihydroxy 2 naphthoate + Farnesylfarnesylgeraniol → CO2 + 2dmmq7 + PPi in the cytosol_0. CustomReaction, encoded by CLO1313_RS03015_CDS_1.
- ATP + CoA + cis-2-Methyl-5-isopropylhexa-2,5-dienoic acid → AMP + cis-2-Methyl-5-isopropylhexa-2,5-dienoyl-CoA + PPi in the cytosol_0. cis 2 Methyl 5 isopropylhexa 2 5 dienoate CoA ligase, encoded by CLO1313_RS10635_CDS_1 or CLO1313_RS10090_CDS_1 or CLO1313_RS03505_CDS_1 or CLO1313_RS13085_CDS_1.
- ATP + CoA + trans-2-Methyl-5-isopropylhexa-2,5-dienoic acid → AMP + trans-2-Methyl-5-isopropylhexa-2,5-dienoyl-CoA + PPi in the cytosol_0. trans 2 Methyl 5 isopropylhexa 2 5 dienoate CoA ligase, encoded by CLO1313_RS10635_CDS_1 or CLO1313_RS10090_CDS_1 or CLO1313_RS03505_CDS_1 or CLO1313_RS13085_CDS_1.
- ATP + CoA + (3R)-3-Isopropenyl-6-oxoheptanoate → AMP + (3R)-3-Isopropenyl-6-oxoheptanoyl-CoA + H2O + PPi in the cytosol_0. CustomReaction, encoded by CLO1313_RS10635_CDS_1 or CLO1313_RS10090_CDS_1 or CLO1313_RS03505_CDS_1 or CLO1313_RS13085_CDS_1.
- Methyl ecgonine + H2O → Ecgonine + H plus + Methanol in the cytosol_0. R06729, encoded by CLO1313_RS05460_CDS_1.
- ATP + CoA + Pseudoecgonine → AMP + Pseudoecgonyl-CoA + PPi in the cytosol_0. CustomReaction, encoded by CLO1313_RS10635_CDS_1 or CLO1313_RS10090_CDS_1 or CLO1313_RS03505_CDS_1 or CLO1313_RS13085_CDS_1.
- 1,2-Bis(4-hydroxyphenyl)-2-propanol ⇌ 4,4'-Dihydroxy-alpha-methylstilbene + H2O in the cytosol_0. R06885, encoded by CLO1313_RS15230_CDS_1 or CLO1313_RS01215_CDS_1 or CLO1313_RS14765_CDS_1.
- Naphthyl-2-methylene-succinyl-CoA + H2O ⇌ Naphthyl-2-hydroxymethyl-succinyl CoA in the cytosol_0. R06906, encoded by CLO1313_RS15230_CDS_1 or CLO1313_RS01215_CDS_1 or CLO1313_RS14765_CDS_1.
- 2-Hydroxy-3-methylbenzalpyruvate + H2O → 3-Methylsalicylaldehyde + Pyruvate in the cytosol_0. R06913, encoded by CLO1313_RS15230_CDS_1 or CLO1313_RS01215_CDS_1 or CLO1313_RS14765_CDS_1.
- 2-Hydroxy-3-carboxybenzalpyruvate + H2O → 3-Formylsalicylic acid + Pyruvate in the cytosol_0. R06923, encoded by CLO1313_RS15230_CDS_1 or CLO1313_RS01215_CDS_1 or CLO1313_RS14765_CDS_1.
- 2-Hydroxy-4-hydroxymethylbenzalpyruvate + H2O → 4-Hydroxymethylsalicylaldehyde + Pyruvate in the cytosol_0. R06934, encoded by CLO1313_RS15230_CDS_1 or CLO1313_RS01215_CDS_1 or CLO1313_RS14765_CDS_1.
- ATP + CoA + Adipate → AMP + Adipyl-CoA + PPi in the cytosol_0. R06944, encoded by CLO1313_RS10635_CDS_1 or CLO1313_RS10090_CDS_1 or CLO1313_RS03505_CDS_1 or CLO1313_RS13085_CDS_1.
- ATP + C-terminal Gly-Gly residue → Adenylated-ThiS-Proteins + PPi in the cytosol_0. CustomReaction, encoded by CLO1313_RS08215_CDS_1 or CLO1313_RS00645_CDS_1.
- -Cys- + L Cysteine → L Alanine + 3-disulfanylalanine residue in the cytosol_0. CustomReaction, encoded by CLO1313_RS07595_CDS_1 or CLO1313_RS05835_CDS_1.
- hexadecanoyl-acp + Malonyl acyl carrierprotein → ACP + CO2 + 3-Oxostearoyl-[acp] in the cytosol_0. CustomReaction, encoded by CLO1313_RS06525_CDS_1 or CLO1313_RS10625_CDS_1 or CLO1313_RS06505_CDS_1 or CLO1313_RS10640_CDS_1 or CLO1313_RS10650_CDS_1.
- trans-octadec-2-enoyl-[acyl-carrier protein] + NADH ⇌ Stearoyl-[acyl-carrier protein] + NAD in the cytosol_0. CustomReaction, encoded by CLO1313_RS03725_CDS_1.
- (2E)-5-Methylhexa-2,4-dienoyl-CoA + H2O ⇌ 3-Hydroxy-5-methylhex-4-enoyl-CoA in the cytosol_0. 3 hydroxy 5 methylhex 4 enoyl CoA hydro lyase, encoded by CLO1313_RS11745_CDS_1.
- ATP + 5-Fluorouridine → ADP + 5-Fluorouridine monophosphate in the cytosol_0. ATP 5 fluorouridine 5 phosphotransferase, encoded by CLO1313_RS09560_CDS_1.
- Ribose ⇌ beta-D-Ribofuranose in the cytosol_0. D ribose pyranase, encoded by CLO1313_RS09235_CDS_1.
- ATP + tRNA-precursors + 2 CTP → a tRNA containing a 3' CCA end + 3 PPi in the cytosol_0. CustomReaction, encoded by CLO1313_RS04405_CDS_1 or CLO1313_RS07765_CDS_1.
- tRNA-precursors + CTP → H plus + PPi + trnacyt in the cytosol_0. CustomReaction, encoded by CLO1313_RS04405_CDS_1 or CLO1313_RS07765_CDS_1.
- 1 3 Bisphospho D glycerate + GDP → 3 Phosphoglycerate + GTP in the cytosol_0. GTP 3 phospho D glycerate 1 phosphotransferase, encoded by CLO1313_RS10610_CDS_1.
- 2 fe3 + NADH → 2 Fe2 plus + H plus + NAD in the cytosol_0. Fe2 plus NAD plus oxidoreductase, encoded by Unknown.
- L Phenylalanine → E Cinnamate + NH3 in the cytosol_0. L phenylalanine ammonia lyase trans cinnamate forming, encoded by Unknown.
- hexadecanoyl-acp + H2O → ACP + H plus + Palmitate in the cytosol_0. Oleoyl acyl carrier protein hydrolase, encoded by Unknown.
- R 1 2 Propanediol → H2O + Propanal in the cytosol_0. CustomReaction, encoded by Unknown.
- ATP + L Fucose → ADP + L Fuculose1 phosphate + H plus in the cytosol_0. CustomReaction, encoded by Unknown.
- L Fuculose1 phosphate + GTP → GDP L fucose + PPi in the cytosol_0. CustomReaction, encoded by Unknown.
- CO2 + AIR → 5 Phosphoribosyl 4 carboxy 5 aminoimidazole + H plus in the cytosol_0. 1 5 phospho D ribosyl 5 amino 4 imidazolecarboxylate carboxy lyase, encoded by CLO1313_RS09365_CDS_1 or CLO1313_RS05140_CDS_1.
- Undecaprenyl diphospho N acetylmuramoyl N acetylglucosamine L ala D glu meso 2 6 diaminopimeloyl D ala D ala → Bactoprenyl diphosphate + peptido_BS in the cytosol_0. CustomReaction, encoded by Unknown.
- Bactoprenyl diphosphate + H2O → 2 H plus + Phosphate + Undecaprenylphosphate in the cytosol_0. undecaprenyl diphosphate phosphohydrolase, encoded by CLO1313_RS15125_CDS_1.
- UDPMurAcoyl L Ala D gamma Glu L Lys D Ala D Ala + Undecaprenylphosphate → MurAcoyl L Ala D gamma Glu L Lys D Ala D Ala diphospho undecaprenol + UMP in the cytosol_0. UDPMurAcoyl L Ala D gamma Glu L Lys D Ala D Ala undecaprenyl phosphate phospho N acetylmuramoyl pentapeptide transferase, encoded by CLO1313_RS06300_CDS_1.
- Undecaprenylphosphate + UDP N acetylmuramoyl L alanyl D glutamyl 6 carboxy L lysyl D alanyl D alanine → Undecaprenyl diphospho N acetylmuramoyl L alanyl D glutamyl meso 2 6 diaminopimeloyl D alanyl D alanine + UMP in the cytosol_0. UDP N acetylmuramoyl L alanyl gamma D glutamyl meso 2 6 diaminopimeloyl D alanyl D alanine undecaprenyl phosphate phospho N acetylmuramoyl pentapeptide transferase, encoded by CLO1313_RS06300_CDS_1.
- 30 UDP-N-acetyl-D-galactosamine + 30 H2O + 30 UDP glucose → tcam + 30 H plus + 30 UDP + 30 UMP in the cytosol_0. CustomReaction, encoded by Unknown.
- Cellohexaose + Phosphate → Cellopentaose + Glucose 1 phosphate in the cytosol_0. CustomReaction, encoded by CLO1313_RS09440_CDS_1.
- Cellopentaose + Phosphate → Cellotetraose + Glucose 1 phosphate in the cytosol_0. CustomReaction, encoded by CLO1313_RS09440_CDS_1.
- Cellotetraose + Phosphate → Cellotriose + Glucose 1 phosphate in the cytosol_0. CustomReaction, encoded by CLO1313_RS09440_CDS_1.
- Cellotriose + Phosphate → CELB + Glucose 1 phosphate in the cytosol_0. CustomReaction, encoded by CLO1313_RS09440_CDS_1.
- Glucose 1 phosphate → in the cytosol_0. CustomReaction, encoded by Unknown. Closed in the default model.
- Na plus + 2 Phosphate → H2O + PPi in the cytosol_0. CustomReaction, encoded by CLO1313_RS04240_CDS_1.
- ATP + Propionate ⇌ Propionyladenylate + PPi in the cytosol_0. ATP propanoate adenylyltransferase, encoded by CLO1313_RS06035_CDS_1 or CLO1313_RS08515_CDS_1.
- Isocitrate + NADP → Oxalosuccinate + H plus + NADPH in the cytosol_0. Isocitrate NADP plus oxidoreductase, encoded by CLO1313_RS09840_CDS_1.
- PPi + Sedoheptulose7 phosphate → Phosphate + Sedoheptulose 1 7 bisphosphate in the cytosol_0. CustomReaction, encoded by CLO1313_RS05090_CDS_1.
- ATP + H2O → ADP + H plus + Phosphate in the cytosol_0. ATP phosphohydrolase, encoded by CLO1313_RS09225_CDS_1 or CLO1313_RS02620_CDS_1.
- Na plus → in the cytosol_0. CustomReaction, encoded by Unknown. Closed in the default model.
- Tetrahydrofolate → in the cytosol_0. CustomReaction, encoded by Unknown.
- ATP + H2O → ADP + H plus + Phosphate in the cytosol_0. ATP phosphohydrolase, encoded by Unknown.
- L Fucose → in the cytosol_0. CustomReaction, encoded by Unknown. Closed in the default model.
- ATP + H2O → ADP + H plus + Phosphate in the cytosol_0. ATP phosphohydrolase, encoded by Unknown.
- ATP + H2O → ADP + H plus + Phosphate in the cytosol_0. ATP phosphohydrolase, encoded by Unknown.
- Sorbitol → in the cytosol_0. CustomReaction, encoded by Unknown.
- D Fructose → in the cytosol_0. CustomReaction, encoded by Unknown. Closed in the default model.
- Citrate → in the cytosol_0. CustomReaction, encoded by Unknown. Closed in the default model.
- 3 Glucose equivalents → Cellotriose in the extracellular space. Glucose equivaletn conversion n=3, no gene assigned.
- 4 Glucose equivalents → Cellotetraose in the extracellular space. Glucose equivaletn conversion n=4, no gene assigned.
- 5 Glucose equivalents → Cellopentaose in the extracellular space. Glucose equivaletn conversion n=5, no gene assigned.
- 6 Glucose equivalents → Cellohexaose in the extracellular space. Glucose equivaletn conversion n=6, no gene assigned.